Nucleotide interconversion in Staphylococcus aureus subsp aureus Mu50 omega
Subsystem of AGORA2 Staphylococcus aureus subsp aureus Mu50 omega, a genome-scale metabolic model of Staphylococcus aureus subsp aureus Mu50 omega, version 2.01. It holds 67 reactions and 30 genes.

reaction | equation | compartment | EC | gene rule | PMID
2,3-Cyclic UMP 3-nucleotidohydrolase | 2,3-cyclic UMP(1-) + H2O → 3-UMP(2-) + H+ | cytosol | 3.1.4.16 | C59_RS00740 or C59_RS05450 | -
2,3-Cyclic CMP 3-nucleotidohydrolase | 2,3-Cyclic CMP + H2O → 3-cmp + H+ | cytosol | 3.1.4.16 | C59_RS00740 or C59_RS05450 | -
2,3-Cyclic AMP 3-nucleotidohydrolase | 2,3-Cyclic AMP + H2O → 3-AMP(2-) + H+ | cytosol | 3.1.4.16 | C59_RS00740 or C59_RS05450 | -
2,3-Cyclic GMP 3-nucleotidohydrolase | 2,3-Cyclic GMP + H2O → 3-GMP + H+ | cytosol | 3.1.4.16 | C59_RS05450 or C59_RS00740 | -
Adenylate Kinase | AMP + ATP ⇌ 2 ADP | cytosol | 2.7.4.3 | 585891.3.2300_17.peg | -
adenylate kinase (Inorganic triphosphate) | AMP + triphosphate(5-) ⇌ ADP + Diphosphate | cytosol | 2.7.4.3 | C59_RS12240 | -
Adentylate Kinase (GTP) | AMP + GTP ⇌ ADP + GDP | cytosol | 2.7.4.10, 2.7.4.4 | 585891.3.2300_17.peg | -
Adenylate Cyclase | ATP → 3,5-cyclic AMP(1-) + Diphosphate | cytosol | 4.6.1.1 | C59_RS05350 or C59_RS05350 | -
ADPribose Diphosphatase | ADPribose + H2O → AMP + 2 H+ + alpha-D-Ribose 5-phosphate | cytosol | 3.6.1.13 | C59_RS08060 | -
3, 5-Bisphosphate Nucleotidase | H2O + adenosine 3,5-bismonophosphate(4-) → AMP + phosphate | cytosol | 3.1.3.7, 3.1.3.97 | - | -
ATPcytidine 5-Phosphotransferase | ATP + Cytidine → ADP + CMP + H+ | cytosol | 2.7.1.213, 2.7.1.48 | C59_RS08650 | -
cytidine kinase (GTP) | Cytidine + GTP → CMP + GDP + H+ | cytosol | 2.7.1.213, 2.7.1.48 | C59_RS08650 | -
Cytidylate Kinase (CMP) | ATP + CMP ⇌ ADP + CDP | cytosol | 2.7.4.14, 2.7.4.25 | C59_RS07940 | -
adenylate kinase (CTP) | AMP + CTP ⇌ ADP + CDP | cytosol | - | 585891.3.2300_17.peg | -
Nucleoside-Diphosphate Kinase (ATP:CDP) | ATP + CDP ⇌ ADP + CTP | cytosol | 2.7.4.6 | C59_RS07880 | -
ribonucleoside-triphosphate reductase (CTP) | CTP + Reduced thioredoxin → dCTP + H2O + Oxidized thioredoxin | cytosol | 1.17.4.2 | C59_RS14350 | -
adenylate kinase (dCTP) | AMP + dCTP ⇌ ADP + dCDP | cytosol | - | 585891.3.2300_17.peg | -
Cytidylate Kinase (dCMP) | ATP + dCMP ⇌ ADP + dCDP | cytosol | 2.7.4.13, 2.7.4.14, 2.7.4.25 | C59_RS07940 | -
Nucleoside-Diphosphate Kinase (ATP:dCDP) | ATP + dCDP ⇌ ADP + dCTP | cytosol | 2.7.4.6 | C59_RS07880 | -
Ribonucleoside-Diphosphate Reductase (CDP) | CDP + Reduced thioredoxin → dCDP + H2O + Oxidized thioredoxin | cytosol | 1.17.4.1 | C59_RS03910 and C59_RS03915 and C59_RS03920 | -
Deoxyuridine Kinase (ATP:Deoxyuridine) | ATP + Deoxyuridine → ADP + dUMP + H+ | cytosol | 2.7.1.145, 2.7.1.21 | C59_RS11645 | -
Thymidylate Synthase | dUMP + 5,10-Methylenetetrahydrofolate → 7,8-Dihydrofolate + dTMP | cytosol | 2.1.1.45 | 585891.3.1463_20.peg | -
DTMP Kinase | ATP + dTMP → ADP + dTDP | cytosol | 2.7.4.12, 2.7.4.13, 2.7.4.9 | C59_RS02535 | -
adenylate kinase (dTTP) | AMP + dTTP ⇌ ADP + dTDP | cytosol | - | 585891.3.2300_17.peg | -
Nucleoside-Diphosphate Kinase (ATP:dTDP) | ATP + dTDP ⇌ ADP + dTTP | cytosol | 2.7.4.6 | C59_RS07880 | -
Deoxyuridine Phosphorylase | Deoxyuridine + phosphate ⇌ 2-Deoxy-D-ribose 1-phosphate + uracil | cytosol | 2.4.2.1, 2.4.2.2, 2.4.2.3, 2.4.2.4 | (C59_RS11755 or C59_RS00695) or C59_RS11735 | -
Inosine hydrolase | H2O + Inosine → Hypoxanthine + D-ribose | cytosol | 3.2.2.8 | C59_RS01260 | -
Nucleoside-Diphosphate Kinase (ATP:GDP) | ATP + GDP ⇌ ADP + GTP | cytosol | 2.7.4.6 | C59_RS07880 | -
Nucleoside-Diphosphate Kinase (ATP:UDP) | ATP + UDP ⇌ ADP + UTP | cytosol | 2.7.4.6 | 585891.3.1509_16.peg | -
CTP Synthase (NH3) | ATP + Ammonium + UTP → ADP + CTP + 2 H+ + phosphate | cytosol | 6.3.4.2 | C59_RS11685 | -
UTPcytidine 5-phosphotransferase | Cytidine + UTP → CMP + H+ + UDP | cytosol | 2.7.1.48 | C59_RS08650 | -
ribonucleoside-triphosphate reductase (UTP) | Reduced thioredoxin + UTP → dUTP + H2O + Oxidized thioredoxin | cytosol | 1.17.4.2 | C59_RS14350 | -
adenylate kinase (dUTP) | AMP + dUTP ⇌ ADP + dUDP | cytosol | - | 585891.3.2300_17.peg | -
Nucleoside-Diphosphate Kinase (ATP:dUDP) | ATP + dUDP ⇌ ADP + dUTP | cytosol | 2.7.4.6 | C59_RS07880 | -
Uridine triphosphate:AMP phosphotransferase | AMP + UTP ⇌ ADP + UDP | cytosol | 2.7.4.10 | 585891.3.2300_17.peg | -
5-Nucleotidase (AMP) | AMP + H2O → Adenosine + phosphate | cytosol | 3.1.3.5 | C59_RS00125 | -
Purine-Nucleoside Phosphorylase (Adenosine) | Adenosine + phosphate ⇌ Adenine + alpha-D-Ribose 1-phosphate | cytosol | 2.4.2.1 | C59_RS00695 or C59_RS11755 | -
Purine-Nucleoside Phosphorylase (Xanthosine) | phosphate + xanthosine ⇌ alpha-D-Ribose 1-phosphate + Xanthine | cytosol | 2.4.2.-, 2.4.2.1 | C59_RS00695 or C59_RS11755 | -
Ribonucleoside-Diphosphate Reductase (ADP) | ADP + Reduced thioredoxin → dADP + H2O + Oxidized thioredoxin | cytosol | 1.17.4.1 | C59_RS03920 and C59_RS03915 and C59_RS03910 | -
adenylate kinase (dATP) | AMP + dATP ⇌ ADP + dADP | cytosol | - | 585891.3.2300_17.peg | -
guanylate kinase (GMPdATP) | dATP + GMP ⇌ dADP + GDP | cytosol | 2.7.4.8 | C59_RS06475 | -
Nucleoside-Diphosphate Kinase (ATP:dADP) | ATP + dADP ⇌ ADP + dATP | cytosol | 2.7.4.6 | C59_RS07880 | -
ATP:AMP Phosphotransferase Ec:2.7.4.11 | ATP + dAMP(2-) ⇌ ADP + dADP | cytosol | 2.7.4.11 | C59_RS12240 | -
Ribonucleoside-Diphosphate Reductase (GDP) | GDP + Reduced thioredoxin → dGDP + H2O + Oxidized thioredoxin | cytosol | 1.17.4.1 | C59_RS03910 and C59_RS03915 and C59_RS03920 | -
adenylate kinase (dGTP) | AMP + dGTP ⇌ ADP + dGDP | cytosol | - | 585891.3.2300_17.peg | -
Deoxyguanylate Kinase (dGMP:ATP) | ATP + dGMP ⇌ ADP + dGDP | cytosol | 2.7.4.12, 2.7.4.13, 2.7.4.8 | C59_RS06475 | -
Nucleoside-Diphosphate Kinase (ATP:dGDP) | ATP + dGDP ⇌ ADP + dGTP | cytosol | 2.7.4.6 | C59_RS07880 | -
Ribonucleoside-Diphosphate Reductase (UDP) | Reduced thioredoxin + UDP → dUDP + H2O + Oxidized thioredoxin | cytosol | 1.17.4.1 | C59_RS03915 and C59_RS03920 and C59_RS03910 | -
ribonucleoside-triphosphate reductase (ATP) | ATP + Reduced thioredoxin → dATP + H2O + Oxidized thioredoxin | cytosol | 1.17.4.2 | C59_RS14350 | -
ribonucleoside-triphosphate reductase (GTP) | GTP + Reduced thioredoxin → dGTP + H2O + Oxidized thioredoxin | cytosol | 1.17.4.2 | C59_RS14350 | -
Thymidine Kinase (ATP:Thymidine) | ATP + Thymidine → ADP + dTMP + H+ | cytosol | 2.7.1.145, 2.7.1.21 | C59_RS11645 | -
uridylate kinase (UMP) | ATP + UMP → ADP + UDP | cytosol | 2.7.4.22 | - | -
Adenylosuccinate Synthase | L-aspartate + GTP + IMP → N6-(1,2-Dicarboxyethyl)-AMP + GDP + 2 H+ + phosphate | cytosol | 6.3.4.4 | 585891.3.17.peg | -
ITPcytidine 5-phosphotransferase | Cytidine + ITP(3-) → CMP + H+ + IDP(3-) | cytosol | 2.7.4.14 | C59_RS07940 | -
Nucleoside-Diphosphate Kinase (ATP:IDP) | ATP + IDP(3-) ⇌ ADP + ITP(3-) | cytosol | 2.7.4.6 | C59_RS07880 | -
Deoxyadenosine Kinase | ATP + 2-deoxyadenosine → ADP + dAMP(2-) + H+ | cytosol | 2.7.1.145, 2.7.1.74, 2.7.1.76 | (C59_RS03005 or C59_RS03000) and (C59_RS03005 or C59_RS03000) | -
5-Nucleotidase (dAMP) | dAMP(2-) + H2O → 2-deoxyadenosine + phosphate | cytosol | 3.1.3.5, 3.1.3.89 | C59_RS00125 | -
Guanylate Kinase (GMP:ATP) | ATP + GMP ⇌ ADP + GDP | cytosol | 2.7.4.8 | C59_RS06475 | -
GMP Reductase | GMP + 2 H+ + NADPH → IMP + NADP+ + Ammonium | cytosol | 1.7.1.7 | 585891.3.1372.peg | -
IMP Dehydrogenase | H2O + IMP + NAD+ → H+ + NADH + Xanthosine 5-phosphate | cytosol | 1.1.1.205 | 585891.3.396_19.peg | -
GMP Synthase | ATP + L-glutamine + H2O + Xanthosine 5-phosphate → AMP + L-glutamate + GMP + 2 H+ + Diphosphate | cytosol | 6.3.5.2 | 585891.3.395_17.peg | -
5-Nucleotidase (GMP) | GMP + H2O → Guanosine + phosphate | cytosol | 3.1.3.5 | C59_RS00125 | -
Guanosine ribohydrolase | Guanosine + H2O → Guanine + D-ribose | cytosol | 3.2.2.1 | C59_RS01260 | -
5-Nucleotidase (XMP) | H2O + Xanthosine 5-phosphate → phosphate + xanthosine | cytosol | 3.1.3.5 | C59_RS00125 | -
Xanthosine hydrolase | H2O + xanthosine → D-ribose + Xanthine | cytosol | 3.2.2.8 | C59_RS01260 | -
5-Nucleotidase (dGMP) | dGMP + H2O → Deoxyguanosine + phosphate | cytosol | 3.1.3.5, 3.1.3.89 | C59_RS00125 | -
ATP:Deoxyguanosine 5-Phosphotransferase | ATP + Deoxyguanosine → ADP + dGMP + H+ | cytosol | 2.7.1.113 | (C59_RS03005 or C59_RS03000) and (C59_RS03000 or C59_RS03005) | -